AGORA2 Enterococcus faecalis E99: Biotin metabolism
Organism: Enterococcus faecalis E99
3 reactions and 4 genes.

1. 8-amino-7-oxononanoate synthase (AOXSr), EC 2.3.1.47
   L-alanine + H+ + Pimeloyl-CoA <=> 8-Amino-7-oxononanoate + CO2 + CoA  (cytosol)
   MetaNetX MNXR733

2. adenosylmethionine-8-amino-7-oxononanoate transaminase (AMAOTr), EC 2.6.1.62
   8-Amino-7-oxononanoate + S-Adenosyl-L-methionine <=> S-Adenosyl-4-methylthio-2-oxobutanoate + 7,8-Diaminononanoate  (cytosol)
   Genes: 1169284.3.2733.peg
   MetaNetX MNXR700

3. biotin-carboxyl-carrier-protein:carbon-dioxide ligase (ADP-forming) (BTNCLi)
   Holocarboxylase (biotin covalent bound to Lys residue of apoC) + ATP + Bicarbonate => ADP + Carboxybiotin-carboxyl-carrier protein + H+ + phosphate  (cytosol)
   Genes: WM9_RS18665 and unknown gene and WM9_RS06495 and WM9_RS18655

Genes: 1169284.3.2733.peg, WM9_RS18665, WM9_RS06495, WM9_RS18655